2-acylglycerol O-acyltransferase 3 (gene MOGAT3, UniProt Q86VF5, HMDBP07284, locus 7q22.1); also called Acyl-CoA:monoacylglycerol acyltransferase 3, Diacylglycerol O-acyltransferase candidate 7, Diacylglycerol acyltransferase 2-like protein 7, MGAT3, Monoacylglycerol O-acyltransferase 3, hDC7 (part 8 of 29)

Organism: Homo sapiens

Associated metabolites:
TG(18:0/20:4(8Z,11Z,14Z,17Z)/22:4(7Z,10Z,13Z,16Z)); TG(18:0/20:4(8Z,11Z,14Z,17Z)/22:5(4Z,7Z,10Z,13Z,16Z)); TG(18:0/20:4(8Z,11Z,14Z,17Z)/18:3(9Z,12Z,15Z)); TG(18:0/20:4(8Z,11Z,14Z,17Z)/18:4(6Z,9Z,12Z,15Z)); TG(18:0/20:4(8Z,11Z,14Z,17Z)/20:4(8Z,11Z,14Z,17Z)); TG(18:0/20:4(8Z,11Z,14Z,17Z)/20:5(5Z,8Z,11Z,14Z,17Z)); TG(18:0/20:4(8Z,11Z,14Z,17Z)/22:5(7Z,10Z,13Z,16Z,19Z)); TG(18:0/20:4(8Z,11Z,14Z,17Z)/22:6(4Z,7Z,10Z,13Z,16Z,19Z)); TG(18:0/20:4(8Z,11Z,14Z,17Z)/O-18:0); TG(18:0/20:5(5Z,8Z,11Z,14Z,17Z)/18:0); TG(18:0/20:5(5Z,8Z,11Z,14Z,17Z)/20:0); TG(18:0/20:5(5Z,8Z,11Z,14Z,17Z)/22:0); TG(18:0/20:5(5Z,8Z,11Z,14Z,17Z)/24:0); TG(18:0/20:5(5Z,8Z,11Z,14Z,17Z)/14:1(9Z)); TG(18:0/20:5(5Z,8Z,11Z,14Z,17Z)/16:1(9Z)); TG(18:0/20:5(5Z,8Z,11Z,14Z,17Z)/18:1(11Z)); TG(18:0/20:5(5Z,8Z,11Z,14Z,17Z)/18:1(9Z)); TG(18:0/20:5(5Z,8Z,11Z,14Z,17Z)/20:1(11Z)); TG(18:0/20:5(5Z,8Z,11Z,14Z,17Z)/20:3(5Z,8Z,11Z)); TG(18:0/20:5(5Z,8Z,11Z,14Z,17Z)/22:1(13Z)); TG(18:0/20:5(5Z,8Z,11Z,14Z,17Z)/24:1(15Z)); TG(18:0/20:5(5Z,8Z,11Z,14Z,17Z)/18:2(9Z,12Z)); TG(18:0/20:5(5Z,8Z,11Z,14Z,17Z)/18:3(6Z,9Z,12Z)); TG(18:0/20:5(5Z,8Z,11Z,14Z,17Z)/20:2n6); TG(18:0/20:5(5Z,8Z,11Z,14Z,17Z)/20:3n6); TG(18:0/20:5(5Z,8Z,11Z,14Z,17Z)/20:4(5Z,8Z,11Z,14Z)); TG(18:0/20:5(5Z,8Z,11Z,14Z,17Z)/22:2(13Z,16Z)); TG(18:0/20:5(5Z,8Z,11Z,14Z,17Z)/22:4(7Z,10Z,13Z,16Z)); TG(18:0/20:5(5Z,8Z,11Z,14Z,17Z)/22:5(4Z,7Z,10Z,13Z,16Z)); TG(18:0/20:5(5Z,8Z,11Z,14Z,17Z)/18:3(9Z,12Z,15Z)); TG(18:0/20:5(5Z,8Z,11Z,14Z,17Z)/18:4(6Z,9Z,12Z,15Z)); TG(18:0/20:5(5Z,8Z,11Z,14Z,17Z)/20:4(8Z,11Z,14Z,17Z)); TG(18:0/20:5(5Z,8Z,11Z,14Z,17Z)/20:5(5Z,8Z,11Z,14Z,17Z)); TG(18:0/20:5(5Z,8Z,11Z,14Z,17Z)/22:5(7Z,10Z,13Z,16Z,19Z)); TG(18:0/20:5(5Z,8Z,11Z,14Z,17Z)/22:6(4Z,7Z,10Z,13Z,16Z,19Z)); TG(18:0/20:5(5Z,8Z,11Z,14Z,17Z)/O-18:0); TG(18:0/22:5(7Z,10Z,13Z,16Z,19Z)/18:0); TG(18:0/22:5(7Z,10Z,13Z,16Z,19Z)/20:0); TG(18:0/22:5(7Z,10Z,13Z,16Z,19Z)/22:0); TG(18:0/22:5(7Z,10Z,13Z,16Z,19Z)/24:0); TG(18:0/22:5(7Z,10Z,13Z,16Z,19Z)/14:1(9Z)); TG(18:0/22:5(7Z,10Z,13Z,16Z,19Z)/16:1(9Z)); TG(18:0/22:5(7Z,10Z,13Z,16Z,19Z)/18:1(11Z)); TG(18:0/22:5(7Z,10Z,13Z,16Z,19Z)/18:1(9Z)); TG(18:0/22:5(7Z,10Z,13Z,16Z,19Z)/20:1(11Z)); TG(18:0/22:5(7Z,10Z,13Z,16Z,19Z)/20:3(5Z,8Z,11Z)); TG(18:0/22:5(7Z,10Z,13Z,16Z,19Z)/22:1(13Z)); TG(18:0/22:5(7Z,10Z,13Z,16Z,19Z)/24:1(15Z)); TG(18:0/22:5(7Z,10Z,13Z,16Z,19Z)/18:2(9Z,12Z)); TG(18:0/22:5(7Z,10Z,13Z,16Z,19Z)/18:3(6Z,9Z,12Z)); TG(18:0/22:5(7Z,10Z,13Z,16Z,19Z)/20:2n6); TG(18:0/22:5(7Z,10Z,13Z,16Z,19Z)/20:3n6); TG(18:0/22:5(7Z,10Z,13Z,16Z,19Z)/20:4(5Z,8Z,11Z,14Z)); TG(18:0/22:5(7Z,10Z,13Z,16Z,19Z)/22:2(13Z,16Z)); TG(18:0/22:5(7Z,10Z,13Z,16Z,19Z)/22:4(7Z,10Z,13Z,16Z)); TG(18:0/22:5(7Z,10Z,13Z,16Z,19Z)/22:5(4Z,7Z,10Z,13Z,16Z)); TG(18:0/22:5(7Z,10Z,13Z,16Z,19Z)/18:3(9Z,12Z,15Z)); TG(18:0/22:5(7Z,10Z,13Z,16Z,19Z)/18:4(6Z,9Z,12Z,15Z)); TG(18:0/22:5(7Z,10Z,13Z,16Z,19Z)/20:4(8Z,11Z,14Z,17Z)); TG(18:0/22:5(7Z,10Z,13Z,16Z,19Z)/20:5(5Z,8Z,11Z,14Z,17Z)); TG(18:0/22:5(7Z,10Z,13Z,16Z,19Z)/22:5(7Z,10Z,13Z,16Z,19Z)); TG(18:0/22:5(7Z,10Z,13Z,16Z,19Z)/22:6(4Z,7Z,10Z,13Z,16Z,19Z)); TG(18:0/22:5(7Z,10Z,13Z,16Z,19Z)/O-18:0); TG(18:0/22:6(4Z,7Z,10Z,13Z,16Z,19Z)/18:0); TG(18:0/22:6(4Z,7Z,10Z,13Z,16Z,19Z)/20:0); TG(18:0/22:6(4Z,7Z,10Z,13Z,16Z,19Z)/22:0); TG(18:0/22:6(4Z,7Z,10Z,13Z,16Z,19Z)/24:0); TG(18:0/22:6(4Z,7Z,10Z,13Z,16Z,19Z)/14:1(9Z)); TG(18:0/22:6(4Z,7Z,10Z,13Z,16Z,19Z)/16:1(9Z)); TG(18:0/22:6(4Z,7Z,10Z,13Z,16Z,19Z)/18:1(11Z)); TG(18:0/22:6(4Z,7Z,10Z,13Z,16Z,19Z)/18:1(9Z)); TG(18:0/22:6(4Z,7Z,10Z,13Z,16Z,19Z)/20:1(11Z)); TG(18:0/22:6(4Z,7Z,10Z,13Z,16Z,19Z)/20:3(5Z,8Z,11Z)); TG(18:0/22:6(4Z,7Z,10Z,13Z,16Z,19Z)/22:1(13Z)); TG(18:0/22:6(4Z,7Z,10Z,13Z,16Z,19Z)/24:1(15Z)); TG(18:0/22:6(4Z,7Z,10Z,13Z,16Z,19Z)/18:2(9Z,12Z)); TG(18:0/22:6(4Z,7Z,10Z,13Z,16Z,19Z)/18:3(6Z,9Z,12Z)); TG(18:0/22:6(4Z,7Z,10Z,13Z,16Z,19Z)/20:2n6); TG(18:0/22:6(4Z,7Z,10Z,13Z,16Z,19Z)/20:3n6); TG(18:0/22:6(4Z,7Z,10Z,13Z,16Z,19Z)/20:4(5Z,8Z,11Z,14Z)); TG(18:0/22:6(4Z,7Z,10Z,13Z,16Z,19Z)/22:2(13Z,16Z)); TG(18:0/22:6(4Z,7Z,10Z,13Z,16Z,19Z)/22:4(7Z,10Z,13Z,16Z)); TG(18:0/22:6(4Z,7Z,10Z,13Z,16Z,19Z)/22:5(4Z,7Z,10Z,13Z,16Z)); TG(18:0/22:6(4Z,7Z,10Z,13Z,16Z,19Z)/18:3(9Z,12Z,15Z)); TG(18:0/22:6(4Z,7Z,10Z,13Z,16Z,19Z)/18:4(6Z,9Z,12Z,15Z)); TG(18:0/22:6(4Z,7Z,10Z,13Z,16Z,19Z)/20:4(8Z,11Z,14Z,17Z)); TG(18:0/22:6(4Z,7Z,10Z,13Z,16Z,19Z)/20:5(5Z,8Z,11Z,14Z,17Z)); TG(18:0/22:6(4Z,7Z,10Z,13Z,16Z,19Z)/22:5(7Z,10Z,13Z,16Z,19Z)); TG(18:0/22:6(4Z,7Z,10Z,13Z,16Z,19Z)/22:6(4Z,7Z,10Z,13Z,16Z,19Z)); TG(18:0/22:6(4Z,7Z,10Z,13Z,16Z,19Z)/O-18:0); TG(18:0/O-18:0/18:0); TG(18:0/O-18:0/20:0); TG(18:0/O-18:0/22:0); TG(18:0/O-18:0/24:0); TG(18:0/O-18:0/14:1(9Z)); TG(18:0/O-18:0/16:1(9Z)); TG(18:0/O-18:0/18:1(11Z)); TG(18:0/O-18:0/18:1(9Z)); TG(18:0/O-18:0/20:1(11Z)); TG(18:0/O-18:0/20:3(5Z,8Z,11Z)); TG(18:0/O-18:0/22:1(13Z)); TG(18:0/O-18:0/24:1(15Z)); TG(18:0/O-18:0/18:2(9Z,12Z)); TG(18:0/O-18:0/18:3(6Z,9Z,12Z)); TG(18:0/O-18:0/20:2n6); TG(18:0/O-18:0/20:3n6); TG(18:0/O-18:0/20:4(5Z,8Z,11Z,14Z)); TG(18:0/O-18:0/22:2(13Z,16Z)); TG(18:0/O-18:0/22:4(7Z,10Z,13Z,16Z)); TG(18:0/O-18:0/22:5(4Z,7Z,10Z,13Z,16Z)); TG(18:0/O-18:0/18:3(9Z,12Z,15Z)); TG(18:0/O-18:0/18:4(6Z,9Z,12Z,15Z)); TG(18:0/O-18:0/20:4(8Z,11Z,14Z,17Z)); TG(18:0/O-18:0/20:5(5Z,8Z,11Z,14Z,17Z)); TG(18:0/O-18:0/22:5(7Z,10Z,13Z,16Z,19Z)); TG(18:0/O-18:0/22:6(4Z,7Z,10Z,13Z,16Z,19Z)); TG(20:0/14:0/20:0); TG(20:0/14:0/22:0); TG(20:0/14:0/24:0); TG(20:0/14:0/14:1(9Z)); TG(20:0/14:0/16:1(9Z)); TG(20:0/14:0/18:1(11Z)); TG(20:0/14:0/18:1(9Z)); TG(20:0/14:0/20:1(11Z)); TG(20:0/14:0/20:3(5Z,8Z,11Z)); TG(20:0/14:0/22:1(13Z)); TG(20:0/14:0/24:1(15Z)); TG(20:0/14:0/18:2(9Z,12Z)); TG(20:0/14:0/18:3(6Z,9Z,12Z)); TG(20:0/14:0/20:2n6); TG(20:0/14:0/20:3n6); TG(20:0/14:0/20:4(5Z,8Z,11Z,14Z)); TG(20:0/14:0/22:2(13Z,16Z)); TG(20:0/14:0/22:4(7Z,10Z,13Z,16Z)); TG(20:0/14:0/22:5(4Z,7Z,10Z,13Z,16Z)); TG(20:0/14:0/18:3(9Z,12Z,15Z)); TG(20:0/14:0/18:4(6Z,9Z,12Z,15Z)); TG(20:0/14:0/20:4(8Z,11Z,14Z,17Z)); TG(20:0/14:0/20:5(5Z,8Z,11Z,14Z,17Z)); TG(20:0/14:0/22:5(7Z,10Z,13Z,16Z,19Z)); TG(20:0/14:0/22:6(4Z,7Z,10Z,13Z,16Z,19Z)); TG(20:0/14:0/O-18:0); TG(20:0/15:0/20:0); TG(20:0/15:0/22:0); TG(20:0/15:0/24:0); TG(20:0/15:0/14:1(9Z)); TG(20:0/15:0/16:1(9Z)); TG(20:0/15:0/18:1(11Z)); TG(20:0/15:0/18:1(9Z)); TG(20:0/15:0/20:1(11Z)); TG(20:0/15:0/20:3(5Z,8Z,11Z)); TG(20:0/15:0/22:1(13Z)); TG(20:0/15:0/24:1(15Z)); TG(20:0/15:0/18:2(9Z,12Z)); TG(20:0/15:0/18:3(6Z,9Z,12Z)); TG(20:0/15:0/20:2n6); TG(20:0/15:0/20:3n6); TG(20:0/15:0/20:4(5Z,8Z,11Z,14Z)); TG(20:0/15:0/22:2(13Z,16Z)); TG(20:0/15:0/22:4(7Z,10Z,13Z,16Z)); TG(20:0/15:0/22:5(4Z,7Z,10Z,13Z,16Z)); TG(20:0/15:0/18:3(9Z,12Z,15Z)); TG(20:0/15:0/18:4(6Z,9Z,12Z,15Z)); TG(20:0/15:0/20:4(8Z,11Z,14Z,17Z)); TG(20:0/15:0/20:5(5Z,8Z,11Z,14Z,17Z)); TG(20:0/15:0/22:5(7Z,10Z,13Z,16Z,19Z)); TG(20:0/15:0/22:6(4Z,7Z,10Z,13Z,16Z,19Z)); TG(20:0/15:0/O-18:0); TG(20:0/16:0/20:0); TG(20:0/16:0/22:0); TG(20:0/16:0/24:0); TG(20:0/16:0/14:1(9Z)); TG(20:0/16:0/16:1(9Z)); TG(20:0/16:0/18:1(11Z)); TG(20:0/16:0/18:1(9Z)); TG(20:0/16:0/20:1(11Z)); TG(20:0/16:0/20:3(5Z,8Z,11Z)); TG(20:0/16:0/22:1(13Z)); TG(20:0/16:0/24:1(15Z)); TG(20:0/16:0/18:2(9Z,12Z)); TG(20:0/16:0/18:3(6Z,9Z,12Z)); TG(20:0/16:0/20:2n6); TG(20:0/16:0/20:3n6); TG(20:0/16:0/20:4(5Z,8Z,11Z,14Z)); TG(20:0/16:0/22:2(13Z,16Z)); TG(20:0/16:0/22:4(7Z,10Z,13Z,16Z)); TG(20:0/16:0/22:5(4Z,7Z,10Z,13Z,16Z)); TG(20:0/16:0/18:3(9Z,12Z,15Z)); TG(20:0/16:0/18:4(6Z,9Z,12Z,15Z)); TG(20:0/16:0/20:4(8Z,11Z,14Z,17Z)); TG(20:0/16:0/20:5(5Z,8Z,11Z,14Z,17Z)); TG(20:0/16:0/22:5(7Z,10Z,13Z,16Z,19Z)); TG(20:0/16:0/22:6(4Z,7Z,10Z,13Z,16Z,19Z)); TG(20:0/16:0/O-18:0); TG(20:0/18:0/20:0); TG(20:0/18:0/22:0); TG(20:0/18:0/24:0); TG(20:0/18:0/14:1(9Z)); TG(20:0/18:0/16:1(9Z)); TG(20:0/18:0/18:1(11Z)); TG(20:0/18:0/18:1(9Z)); TG(20:0/18:0/20:1(11Z)); TG(20:0/18:0/20:3(5Z,8Z,11Z)); TG(20:0/18:0/22:1(13Z)); TG(20:0/18:0/24:1(15Z)); TG(20:0/18:0/18:2(9Z,12Z)); TG(20:0/18:0/18:3(6Z,9Z,12Z)); TG(20:0/18:0/20:2n6); TG(20:0/18:0/20:3n6); TG(20:0/18:0/20:4(5Z,8Z,11Z,14Z)); TG(20:0/18:0/22:2(13Z,16Z)); TG(20:0/18:0/22:4(7Z,10Z,13Z,16Z)); TG(20:0/18:0/22:5(4Z,7Z,10Z,13Z,16Z)); TG(20:0/18:0/18:3(9Z,12Z,15Z)); TG(20:0/18:0/18:4(6Z,9Z,12Z,15Z)); TG(20:0/18:0/20:4(8Z,11Z,14Z,17Z)); TG(20:0/18:0/20:5(5Z,8Z,11Z,14Z,17Z)); TG(20:0/18:0/22:5(7Z,10Z,13Z,16Z,19Z)); TG(20:0/18:0/22:6(4Z,7Z,10Z,13Z,16Z,19Z)); TG(20:0/18:0/O-18:0); TG(20:0/20:0/22:0); TG(20:0/20:0/24:0); TG(20:0/20:0/14:1(9Z)); TG(20:0/20:0/16:1(9Z)); TG(20:0/20:0/18:1(11Z)); TG(20:0/20:0/18:1(9Z)); TG(20:0/20:0/20:3(5Z,8Z,11Z)); TG(20:0/20:0/22:1(13Z)); TG(20:0/20:0/24:1(15Z)); TG(20:0/20:0/18:2(9Z,12Z)); TG(20:0/20:0/18:3(6Z,9Z,12Z)); TG(20:0/20:0/20:2n6); TG(20:0/20:0/20:3n6); TG(20:0/20:0/22:2(13Z,16Z)); TG(20:0/20:0/22:4(7Z,10Z,13Z,16Z)); TG(20:0/20:0/22:5(4Z,7Z,10Z,13Z,16Z)); TG(20:0/20:0/18:3(9Z,12Z,15Z)); TG(20:0/20:0/18:4(6Z,9Z,12Z,15Z)); TG(20:0/20:0/20:4(8Z,11Z,14Z,17Z)); TG(20:0/20:0/20:5(5Z,8Z,11Z,14Z,17Z)); TG(20:0/20:0/22:5(7Z,10Z,13Z,16Z,19Z)); TG(20:0/20:0/22:6(4Z,7Z,10Z,13Z,16Z,19Z)); TG(20:0/20:0/O-18:0); TG(20:0/22:0/20:0); TG(20:0/22:0/22:0); TG(20:0/22:0/24:0); TG(20:0/22:0/14:1(9Z)); TG(20:0/22:0/16:1(9Z)); TG(20:0/22:0/18:1(11Z)); TG(20:0/22:0/18:1(9Z)); TG(20:0/22:0/20:1(11Z)); TG(20:0/22:0/20:3(5Z,8Z,11Z)); TG(20:0/22:0/22:1(13Z)); TG(20:0/22:0/24:1(15Z)); TG(20:0/22:0/18:2(9Z,12Z)); TG(20:0/22:0/18:3(6Z,9Z,12Z)); TG(20:0/22:0/20:2n6); TG(20:0/22:0/20:3n6); TG(20:0/22:0/20:4(5Z,8Z,11Z,14Z)); TG(20:0/22:0/22:2(13Z,16Z)); TG(20:0/22:0/22:4(7Z,10Z,13Z,16Z)); TG(20:0/22:0/22:5(4Z,7Z,10Z,13Z,16Z)); TG(20:0/22:0/18:3(9Z,12Z,15Z)); TG(20:0/22:0/18:4(6Z,9Z,12Z,15Z)); TG(20:0/22:0/20:4(8Z,11Z,14Z,17Z)); TG(20:0/22:0/20:5(5Z,8Z,11Z,14Z,17Z)); TG(20:0/22:0/22:5(7Z,10Z,13Z,16Z,19Z)); TG(20:0/22:0/22:6(4Z,7Z,10Z,13Z,16Z,19Z)); TG(20:0/22:0/O-18:0); TG(20:0/24:0/20:0); TG(20:0/24:0/22:0); TG(20:0/24:0/24:0); TG(20:0/24:0/14:1(9Z)); TG(20:0/24:0/16:1(9Z)); TG(20:0/24:0/18:1(11Z)); TG(20:0/24:0/18:1(9Z)); TG(20:0/24:0/20:1(11Z)); TG(20:0/24:0/20:3(5Z,8Z,11Z)); TG(20:0/24:0/22:1(13Z)); TG(20:0/24:0/24:1(15Z)); TG(20:0/24:0/18:2(9Z,12Z)); TG(20:0/24:0/18:3(6Z,9Z,12Z)); TG(20:0/24:0/20:2n6); TG(20:0/24:0/20:3n6); TG(20:0/24:0/20:4(5Z,8Z,11Z,14Z)); TG(20:0/24:0/22:2(13Z,16Z)); TG(20:0/24:0/22:4(7Z,10Z,13Z,16Z)); TG(20:0/24:0/22:5(4Z,7Z,10Z,13Z,16Z)); TG(20:0/24:0/18:3(9Z,12Z,15Z)); TG(20:0/24:0/18:4(6Z,9Z,12Z,15Z)); TG(20:0/24:0/20:4(8Z,11Z,14Z,17Z)); TG(20:0/24:0/20:5(5Z,8Z,11Z,14Z,17Z)); TG(20:0/24:0/22:5(7Z,10Z,13Z,16Z,19Z)); TG(20:0/24:0/22:6(4Z,7Z,10Z,13Z,16Z,19Z)); TG(20:0/24:0/O-18:0); TG(20:0/14:1(9Z)/20:0); TG(20:0/14:1(9Z)/22:0); TG(20:0/14:1(9Z)/24:0); TG(20:0/14:1(9Z)/14:1(9Z)); TG(20:0/14:1(9Z)/16:1(9Z)); TG(20:0/14:1(9Z)/18:1(11Z)); TG(20:0/14:1(9Z)/18:1(9Z)); TG(20:0/14:1(9Z)/20:1(11Z)); TG(20:0/14:1(9Z)/20:3(5Z,8Z,11Z)); TG(20:0/14:1(9Z)/22:1(13Z)); TG(20:0/14:1(9Z)/24:1(15Z)); TG(20:0/14:1(9Z)/18:2(9Z,12Z)); TG(20:0/14:1(9Z)/18:3(6Z,9Z,12Z)); TG(20:0/14:1(9Z)/20:2n6); TG(20:0/14:1(9Z)/20:3n6); TG(20:0/14:1(9Z)/20:4(5Z,8Z,11Z,14Z)); TG(20:0/14:1(9Z)/22:2(13Z,16Z)); TG(20:0/14:1(9Z)/22:4(7Z,10Z,13Z,16Z)); TG(20:0/14:1(9Z)/22:5(4Z,7Z,10Z,13Z,16Z)); TG(20:0/14:1(9Z)/18:3(9Z,12Z,15Z)); TG(20:0/14:1(9Z)/18:4(6Z,9Z,12Z,15Z)); TG(20:0/14:1(9Z)/20:4(8Z,11Z,14Z,17Z)); TG(20:0/14:1(9Z)/20:5(5Z,8Z,11Z,14Z,17Z)); TG(20:0/14:1(9Z)/22:5(7Z,10Z,13Z,16Z,19Z)); TG(20:0/14:1(9Z)/22:6(4Z,7Z,10Z,13Z,16Z,19Z)); TG(20:0/14:1(9Z)/O-18:0); TG(20:0/16:1(9Z)/20:0); TG(20:0/16:1(9Z)/22:0); TG(20:0/16:1(9Z)/24:0); TG(20:0/16:1(9Z)/14:1(9Z)); TG(20:0/16:1(9Z)/16:1(9Z)); TG(20:0/16:1(9Z)/18:1(11Z)); TG(20:0/16:1(9Z)/18:1(9Z)); TG(20:0/16:1(9Z)/20:1(11Z)); TG(20:0/16:1(9Z)/20:3(5Z,8Z,11Z)); TG(20:0/16:1(9Z)/22:1(13Z)); TG(20:0/16:1(9Z)/24:1(15Z)); TG(20:0/16:1(9Z)/18:2(9Z,12Z)); TG(20:0/16:1(9Z)/18:3(6Z,9Z,12Z)); TG(20:0/16:1(9Z)/20:2n6); TG(20:0/16:1(9Z)/20:3n6); TG(20:0/16:1(9Z)/20:4(5Z,8Z,11Z,14Z)); TG(20:0/16:1(9Z)/22:2(13Z,16Z)); TG(20:0/16:1(9Z)/22:4(7Z,10Z,13Z,16Z)); TG(20:0/16:1(9Z)/22:5(4Z,7Z,10Z,13Z,16Z)); TG(20:0/16:1(9Z)/18:3(9Z,12Z,15Z)); TG(20:0/16:1(9Z)/18:4(6Z,9Z,12Z,15Z)); TG(20:0/16:1(9Z)/20:4(8Z,11Z,14Z,17Z)); TG(20:0/16:1(9Z)/20:5(5Z,8Z,11Z,14Z,17Z)); TG(20:0/16:1(9Z)/22:5(7Z,10Z,13Z,16Z,19Z)); TG(20:0/16:1(9Z)/22:6(4Z,7Z,10Z,13Z,16Z,19Z)); TG(20:0/16:1(9Z)/O-18:0); TG(20:0/18:1(11Z)/20:0); TG(20:0/18:1(11Z)/22:0); TG(20:0/18:1(11Z)/24:0); TG(20:0/18:1(11Z)/14:1(9Z)); TG(20:0/18:1(11Z)/16:1(9Z)); TG(20:0/18:1(11Z)/18:1(11Z)); TG(20:0/18:1(11Z)/18:1(9Z)); TG(20:0/18:1(11Z)/20:1(11Z)); TG(20:0/18:1(11Z)/20:3(5Z,8Z,11Z)); TG(20:0/18:1(11Z)/22:1(13Z)); TG(20:0/18:1(11Z)/24:1(15Z)); TG(20:0/18:1(11Z)/18:2(9Z,12Z)); TG(20:0/18:1(11Z)/18:3(6Z,9Z,12Z)); TG(20:0/18:1(11Z)/20:2n6); TG(20:0/18:1(11Z)/20:3n6); TG(20:0/18:1(11Z)/20:4(5Z,8Z,11Z,14Z)); TG(20:0/18:1(11Z)/22:2(13Z,16Z)); TG(20:0/18:1(11Z)/22:4(7Z,10Z,13Z,16Z)); TG(20:0/18:1(11Z)/22:5(4Z,7Z,10Z,13Z,16Z)); TG(20:0/18:1(11Z)/18:3(9Z,12Z,15Z)); TG(20:0/18:1(11Z)/18:4(6Z,9Z,12Z,15Z)); TG(20:0/18:1(11Z)/20:4(8Z,11Z,14Z,17Z)); TG(20:0/18:1(11Z)/20:5(5Z,8Z,11Z,14Z,17Z)); TG(20:0/18:1(11Z)/22:5(7Z,10Z,13Z,16Z,19Z)); TG(20:0/18:1(11Z)/22:6(4Z,7Z,10Z,13Z,16Z,19Z)); TG(20:0/18:1(11Z)/O-18:0); TG(20:0/18:1(9Z)/20:0); TG(20:0/18:1(9Z)/22:0); TG(20:0/18:1(9Z)/24:0); TG(20:0/18:1(9Z)/14:1(9Z)); TG(20:0/18:1(9Z)/16:1(9Z)); TG(20:0/18:1(9Z)/18:1(11Z)); TG(20:0/18:1(9Z)/18:1(9Z)); TG(20:0/18:1(9Z)/20:1(11Z)); TG(20:0/18:1(9Z)/20:3(5Z,8Z,11Z)); TG(20:0/18:1(9Z)/22:1(13Z)); TG(20:0/18:1(9Z)/24:1(15Z)); TG(20:0/18:1(9Z)/18:2(9Z,12Z)); TG(20:0/18:1(9Z)/18:3(6Z,9Z,12Z)); TG(20:0/18:1(9Z)/20:2n6); TG(20:0/18:1(9Z)/20:3n6); TG(20:0/18:1(9Z)/20:4(5Z,8Z,11Z,14Z)); TG(20:0/18:1(9Z)/22:2(13Z,16Z)); TG(20:0/18:1(9Z)/22:4(7Z,10Z,13Z,16Z)); TG(20:0/18:1(9Z)/22:5(4Z,7Z,10Z,13Z,16Z)); TG(20:0/18:1(9Z)/18:3(9Z,12Z,15Z)); TG(20:0/18:1(9Z)/18:4(6Z,9Z,12Z,15Z)); TG(20:0/18:1(9Z)/20:4(8Z,11Z,14Z,17Z)); TG(20:0/18:1(9Z)/20:5(5Z,8Z,11Z,14Z,17Z)); TG(20:0/18:1(9Z)/22:5(7Z,10Z,13Z,16Z,19Z)); TG(20:0/18:1(9Z)/22:6(4Z,7Z,10Z,13Z,16Z,19Z)); TG(20:0/18:1(9Z)/O-18:0); TG(20:0/20:1(11Z)/20:0); TG(20:0/20:1(11Z)/22:0); TG(20:0/20:1(11Z)/24:0); TG(20:0/20:1(11Z)/14:1(9Z)); TG(20:0/20:1(11Z)/16:1(9Z)); TG(20:0/20:1(11Z)/18:1(11Z)); TG(20:0/20:1(11Z)/18:1(9Z)); TG(20:0/20:1(11Z)/20:3(5Z,8Z,11Z)); TG(20:0/20:1(11Z)/22:1(13Z)); TG(20:0/20:1(11Z)/24:1(15Z)); TG(20:0/20:1(11Z)/18:2(9Z,12Z)); TG(20:0/20:1(11Z)/18:3(6Z,9Z,12Z)); TG(20:0/20:1(11Z)/20:2n6); TG(20:0/20:1(11Z)/20:3n6); TG(20:0/20:1(11Z)/22:2(13Z,16Z)); TG(20:0/20:1(11Z)/22:4(7Z,10Z,13Z,16Z)); TG(20:0/20:1(11Z)/22:5(4Z,7Z,10Z,13Z,16Z)); TG(20:0/20:1(11Z)/18:3(9Z,12Z,15Z)); TG(20:0/20:1(11Z)/18:4(6Z,9Z,12Z,15Z)); TG(20:0/20:1(11Z)/20:4(8Z,11Z,14Z,17Z)); TG(20:0/20:1(11Z)/20:5(5Z,8Z,11Z,14Z,17Z)); TG(20:0/20:1(11Z)/22:5(7Z,10Z,13Z,16Z,19Z)); TG(20:0/20:1(11Z)/22:6(4Z,7Z,10Z,13Z,16Z,19Z)); TG(20:0/20:1(11Z)/O-18:0); TG(20:0/20:3(5Z,8Z,11Z)/20:0); TG(20:0/20:3(5Z,8Z,11Z)/22:0); TG(20:0/20:3(5Z,8Z,11Z)/24:0); TG(20:0/20:3(5Z,8Z,11Z)/14:1(9Z)); TG(20:0/20:3(5Z,8Z,11Z)/16:1(9Z)); TG(20:0/20:3(5Z,8Z,11Z)/18:1(11Z)); TG(20:0/20:3(5Z,8Z,11Z)/18:1(9Z)); TG(20:0/20:3(5Z,8Z,11Z)/20:1(11Z)); TG(20:0/20:3(5Z,8Z,11Z)/20:3(5Z,8Z,11Z)); TG(20:0/20:3(5Z,8Z,11Z)/22:1(13Z)); TG(20:0/20:3(5Z,8Z,11Z)/24:1(15Z)); TG(20:0/20:3(5Z,8Z,11Z)/18:2(9Z,12Z)); TG(20:0/20:3(5Z,8Z,11Z)/18:3(6Z,9Z,12Z)); TG(20:0/20:3(5Z,8Z,11Z)/20:2n6); TG(20:0/20:3(5Z,8Z,11Z)/20:3n6); TG(20:0/20:3(5Z,8Z,11Z)/20:4(5Z,8Z,11Z,14Z)); TG(20:0/20:3(5Z,8Z,11Z)/22:2(13Z,16Z)); TG(20:0/20:3(5Z,8Z,11Z)/22:4(7Z,10Z,13Z,16Z)); TG(20:0/20:3(5Z,8Z,11Z)/22:5(4Z,7Z,10Z,13Z,16Z)); TG(20:0/20:3(5Z,8Z,11Z)/18:3(9Z,12Z,15Z)); TG(20:0/20:3(5Z,8Z,11Z)/18:4(6Z,9Z,12Z,15Z)); TG(20:0/20:3(5Z,8Z,11Z)/20:4(8Z,11Z,14Z,17Z)); TG(20:0/20:3(5Z,8Z,11Z)/20:5(5Z,8Z,11Z,14Z,17Z)); TG(20:0/20:3(5Z,8Z,11Z)/22:5(7Z,10Z,13Z,16Z,19Z)); TG(20:0/20:3(5Z,8Z,11Z)/22:6(4Z,7Z,10Z,13Z,16Z,19Z)); TG(20:0/20:3(5Z,8Z,11Z)/O-18:0); TG(20:0/22:1(13Z)/20:0); TG(20:0/22:1(13Z)/22:0); TG(20:0/22:1(13Z)/24:0); TG(20:0/22:1(13Z)/14:1(9Z)); TG(20:0/22:1(13Z)/16:1(9Z)); TG(20:0/22:1(13Z)/18:1(11Z)); TG(20:0/22:1(13Z)/18:1(9Z)); TG(20:0/22:1(13Z)/20:1(11Z)); TG(20:0/22:1(13Z)/20:3(5Z,8Z,11Z)); TG(20:0/22:1(13Z)/22:1(13Z)); TG(20:0/22:1(13Z)/24:1(15Z)); TG(20:0/22:1(13Z)/18:2(9Z,12Z)); TG(20:0/22:1(13Z)/18:3(6Z,9Z,12Z)); TG(20:0/22:1(13Z)/20:2n6); TG(20:0/22:1(13Z)/20:3n6); TG(20:0/22:1(13Z)/20:4(5Z,8Z,11Z,14Z)); TG(20:0/22:1(13Z)/22:2(13Z,16Z)); TG(20:0/22:1(13Z)/22:4(7Z,10Z,13Z,16Z)); TG(20:0/22:1(13Z)/22:5(4Z,7Z,10Z,13Z,16Z)); TG(20:0/22:1(13Z)/18:3(9Z,12Z,15Z)); TG(20:0/22:1(13Z)/18:4(6Z,9Z,12Z,15Z)); TG(20:0/22:1(13Z)/20:4(8Z,11Z,14Z,17Z)); TG(20:0/22:1(13Z)/20:5(5Z,8Z,11Z,14Z,17Z)); TG(20:0/22:1(13Z)/22:5(7Z,10Z,13Z,16Z,19Z)); TG(20:0/22:1(13Z)/22:6(4Z,7Z,10Z,13Z,16Z,19Z)); TG(20:0/22:1(13Z)/O-18:0); TG(20:0/24:1(15Z)/20:0); TG(20:0/24:1(15Z)/22:0); TG(20:0/24:1(15Z)/24:0); TG(20:0/24:1(15Z)/14:1(9Z)); TG(20:0/24:1(15Z)/16:1(9Z)); TG(20:0/24:1(15Z)/18:1(11Z)); TG(20:0/24:1(15Z)/18:1(9Z)); TG(20:0/24:1(15Z)/20:1(11Z)); TG(20:0/24:1(15Z)/20:3(5Z,8Z,11Z)); TG(20:0/24:1(15Z)/22:1(13Z)); TG(20:0/24:1(15Z)/24:1(15Z)); TG(20:0/24:1(15Z)/18:2(9Z,12Z)); TG(20:0/24:1(15Z)/18:3(6Z,9Z,12Z)); TG(20:0/24:1(15Z)/20:2n6); TG(20:0/24:1(15Z)/20:3n6); TG(20:0/24:1(15Z)/20:4(5Z,8Z,11Z,14Z)); TG(20:0/24:1(15Z)/22:2(13Z,16Z)); TG(20:0/24:1(15Z)/22:4(7Z,10Z,13Z,16Z)); TG(20:0/24:1(15Z)/22:5(4Z,7Z,10Z,13Z,16Z)); TG(20:0/24:1(15Z)/18:3(9Z,12Z,15Z)); TG(20:0/24:1(15Z)/18:4(6Z,9Z,12Z,15Z)); TG(20:0/24:1(15Z)/20:4(8Z,11Z,14Z,17Z)); TG(20:0/24:1(15Z)/20:5(5Z,8Z,11Z,14Z,17Z)); TG(20:0/24:1(15Z)/22:5(7Z,10Z,13Z,16Z,19Z)); TG(20:0/24:1(15Z)/22:6(4Z,7Z,10Z,13Z,16Z,19Z)); TG(20:0/24:1(15Z)/O-18:0); TG(20:0/18:2(9Z,12Z)/20:0); TG(20:0/18:2(9Z,12Z)/22:0); TG(20:0/18:2(9Z,12Z)/24:0); TG(20:0/18:2(9Z,12Z)/14:1(9Z)); TG(20:0/18:2(9Z,12Z)/16:1(9Z)); TG(20:0/18:2(9Z,12Z)/18:1(11Z)); TG(20:0/18:2(9Z,12Z)/18:1(9Z)); TG(20:0/18:2(9Z,12Z)/20:1(11Z)); TG(20:0/18:2(9Z,12Z)/20:3(5Z,8Z,11Z)); TG(20:0/18:2(9Z,12Z)/22:1(13Z)); TG(20:0/18:2(9Z,12Z)/24:1(15Z)); TG(20:0/18:2(9Z,12Z)/18:2(9Z,12Z)); TG(20:0/18:2(9Z,12Z)/18:3(6Z,9Z,12Z)); TG(20:0/18:2(9Z,12Z)/20:2n6); TG(20:0/18:2(9Z,12Z)/20:3n6); TG(20:0/18:2(9Z,12Z)/20:4(5Z,8Z,11Z,14Z)); TG(20:0/18:2(9Z,12Z)/22:2(13Z,16Z)); TG(20:0/18:2(9Z,12Z)/22:4(7Z,10Z,13Z,16Z)); TG(20:0/18:2(9Z,12Z)/22:5(4Z,7Z,10Z,13Z,16Z)); TG(20:0/18:2(9Z,12Z)/18:3(9Z,12Z,15Z)); TG(20:0/18:2(9Z,12Z)/18:4(6Z,9Z,12Z,15Z)); TG(20:0/18:2(9Z,12Z)/20:4(8Z,11Z,14Z,17Z)); TG(20:0/18:2(9Z,12Z)/20:5(5Z,8Z,11Z,14Z,17Z)); TG(20:0/18:2(9Z,12Z)/22:5(7Z,10Z,13Z,16Z,19Z)); TG(20:0/18:2(9Z,12Z)/22:6(4Z,7Z,10Z,13Z,16Z,19Z)); TG(20:0/18:2(9Z,12Z)/O-18:0); TG(20:0/18:3(6Z,9Z,12Z)/20:0); TG(20:0/18:3(6Z,9Z,12Z)/22:0); TG(20:0/18:3(6Z,9Z,12Z)/24:0); TG(20:0/18:3(6Z,9Z,12Z)/14:1(9Z)); TG(20:0/18:3(6Z,9Z,12Z)/16:1(9Z)); TG(20:0/18:3(6Z,9Z,12Z)/18:1(11Z)); TG(20:0/18:3(6Z,9Z,12Z)/18:1(9Z)); TG(20:0/18:3(6Z,9Z,12Z)/20:1(11Z)); TG(20:0/18:3(6Z,9Z,12Z)/20:3(5Z,8Z,11Z)); TG(20:0/18:3(6Z,9Z,12Z)/22:1(13Z)); TG(20:0/18:3(6Z,9Z,12Z)/24:1(15Z)); TG(20:0/18:3(6Z,9Z,12Z)/18:2(9Z,12Z)); TG(20:0/18:3(6Z,9Z,12Z)/18:3(6Z,9Z,12Z)); TG(20:0/18:3(6Z,9Z,12Z)/20:2n6); TG(20:0/18:3(6Z,9Z,12Z)/20:3n6); TG(20:0/18:3(6Z,9Z,12Z)/20:4(5Z,8Z,11Z,14Z)); TG(20:0/18:3(6Z,9Z,12Z)/22:2(13Z,16Z)); TG(20:0/18:3(6Z,9Z,12Z)/22:4(7Z,10Z,13Z,16Z)); TG(20:0/18:3(6Z,9Z,12Z)/22:5(4Z,7Z,10Z,13Z,16Z)); TG(20:0/18:3(6Z,9Z,12Z)/18:3(9Z,12Z,15Z)); TG(20:0/18:3(6Z,9Z,12Z)/18:4(6Z,9Z,12Z,15Z)); TG(20:0/18:3(6Z,9Z,12Z)/20:4(8Z,11Z,14Z,17Z)); TG(20:0/18:3(6Z,9Z,12Z)/20:5(5Z,8Z,11Z,14Z,17Z)); TG(20:0/18:3(6Z,9Z,12Z)/22:5(7Z,10Z,13Z,16Z,19Z)); TG(20:0/18:3(6Z,9Z,12Z)/22:6(4Z,7Z,10Z,13Z,16Z,19Z)); TG(20:0/18:3(6Z,9Z,12Z)/O-18:0); TG(20:0/20:2n6/20:0); TG(20:0/20:2n6/22:0); TG(20:0/20:2n6/24:0); TG(20:0/20:2n6/14:1(9Z)); TG(20:0/20:2n6/16:1(9Z)); TG(20:0/20:2n6/18:1(11Z)); TG(20:0/20:2n6/18:1(9Z)); TG(20:0/20:2n6/20:1(11Z)); TG(20:0/20:2n6/20:3(5Z,8Z,11Z)); TG(20:0/20:2n6/22:1(13Z)); TG(20:0/20:2n6/24:1(15Z)); TG(20:0/20:2n6/18:2(9Z,12Z)); TG(20:0/20:2n6/18:3(6Z,9Z,12Z)); TG(20:0/20:2n6/20:2n6); TG(20:0/20:2n6/20:3n6); TG(20:0/20:2n6/20:4(5Z,8Z,11Z,14Z)); TG(20:0/20:2n6/22:2(13Z,16Z)); TG(20:0/20:2n6/22:4(7Z,10Z,13Z,16Z)); TG(20:0/20:2n6/22:5(4Z,7Z,10Z,13Z,16Z)); TG(20:0/20:2n6/18:3(9Z,12Z,15Z)); TG(20:0/20:2n6/18:4(6Z,9Z,12Z,15Z)); TG(20:0/20:2n6/20:4(8Z,11Z,14Z,17Z)); TG(20:0/20:2n6/20:5(5Z,8Z,11Z,14Z,17Z)); TG(20:0/20:2n6/22:5(7Z,10Z,13Z,16Z,19Z)); TG(20:0/20:2n6/22:6(4Z,7Z,10Z,13Z,16Z,19Z)); TG(20:0/20:2n6/O-18:0); TG(20:0/20:3n6/20:0); TG(20:0/20:3n6/22:0); TG(20:0/20:3n6/24:0); TG(20:0/20:3n6/14:1(9Z)); TG(20:0/20:3n6/16:1(9Z)); TG(20:0/20:3n6/18:1(11Z)); TG(20:0/20:3n6/18:1(9Z)); TG(20:0/20:3n6/20:1(11Z)); TG(20:0/20:3n6/20:3(5Z,8Z,11Z)); TG(20:0/20:3n6/22:1(13Z)); TG(20:0/20:3n6/24:1(15Z)); TG(20:0/20:3n6/18:2(9Z,12Z)); TG(20:0/20:3n6/18:3(6Z,9Z,12Z)); TG(20:0/20:3n6/20:2n6); TG(20:0/20:3n6/20:3n6); TG(20:0/20:3n6/20:4(5Z,8Z,11Z,14Z)); TG(20:0/20:3n6/22:2(13Z,16Z)); TG(20:0/20:3n6/22:4(7Z,10Z,13Z,16Z)); TG(20:0/20:3n6/22:5(4Z,7Z,10Z,13Z,16Z)); TG(20:0/20:3n6/18:3(9Z,12Z,15Z)); TG(20:0/20:3n6/18:4(6Z,9Z,12Z,15Z)); TG(20:0/20:3n6/20:4(8Z,11Z,14Z,17Z)); TG(20:0/20:3n6/20:5(5Z,8Z,11Z,14Z,17Z)); TG(20:0/20:3n6/22:5(7Z,10Z,13Z,16Z,19Z)); TG(20:0/20:3n6/22:6(4Z,7Z,10Z,13Z,16Z,19Z)); TG(20:0/20:3n6/O-18:0); TG(20:0/20:4(5Z,8Z,11Z,14Z)/20:0); TG(20:0/20:4(5Z,8Z,11Z,14Z)/22:0); TG(20:0/20:4(5Z,8Z,11Z,14Z)/24:0); TG(20:0/20:4(5Z,8Z,11Z,14Z)/14:1(9Z)); TG(20:0/20:4(5Z,8Z,11Z,14Z)/16:1(9Z)); TG(20:0/20:4(5Z,8Z,11Z,14Z)/18:1(11Z)); TG(20:0/20:4(5Z,8Z,11Z,14Z)/18:1(9Z)); TG(20:0/20:4(5Z,8Z,11Z,14Z)/20:1(11Z)); TG(20:0/20:4(5Z,8Z,11Z,14Z)/20:3(5Z,8Z,11Z)); TG(20:0/20:4(5Z,8Z,11Z,14Z)/22:1(13Z)); TG(20:0/20:4(5Z,8Z,11Z,14Z)/24:1(15Z)); TG(20:0/20:4(5Z,8Z,11Z,14Z)/18:2(9Z,12Z)); TG(20:0/20:4(5Z,8Z,11Z,14Z)/18:3(6Z,9Z,12Z)); TG(20:0/20:4(5Z,8Z,11Z,14Z)/20:2n6); TG(20:0/20:4(5Z,8Z,11Z,14Z)/20:3n6); TG(20:0/20:4(5Z,8Z,11Z,14Z)/22:2(13Z,16Z)); TG(20:0/20:4(5Z,8Z,11Z,14Z)/22:4(7Z,10Z,13Z,16Z)); TG(20:0/20:4(5Z,8Z,11Z,14Z)/22:5(4Z,7Z,10Z,13Z,16Z)); TG(20:0/20:4(5Z,8Z,11Z,14Z)/18:3(9Z,12Z,15Z)); TG(20:0/20:4(5Z,8Z,11Z,14Z)/18:4(6Z,9Z,12Z,15Z)); TG(20:0/20:4(5Z,8Z,11Z,14Z)/20:4(8Z,11Z,14Z,17Z)); TG(20:0/20:4(5Z,8Z,11Z,14Z)/20:5(5Z,8Z,11Z,14Z,17Z)); TG(20:0/20:4(5Z,8Z,11Z,14Z)/22:5(7Z,10Z,13Z,16Z,19Z)); TG(20:0/20:4(5Z,8Z,11Z,14Z)/22:6(4Z,7Z,10Z,13Z,16Z,19Z)); TG(20:0/20:4(5Z,8Z,11Z,14Z)/O-18:0); TG(20:0/22:2(13Z,16Z)/20:0); TG(20:0/22:2(13Z,16Z)/22:0); TG(20:0/22:2(13Z,16Z)/24:0); TG(20:0/22:2(13Z,16Z)/14:1(9Z)); TG(20:0/22:2(13Z,16Z)/16:1(9Z)); TG(20:0/22:2(13Z,16Z)/18:1(11Z)); TG(20:0/22:2(13Z,16Z)/18:1(9Z)); TG(20:0/22:2(13Z,16Z)/20:1(11Z)); TG(20:0/22:2(13Z,16Z)/20:3(5Z,8Z,11Z)); TG(20:0/22:2(13Z,16Z)/22:1(13Z))